Citrate cycle (TCA cycle) in Mus musculus
Subsystem of Path2Models BMID000000141688, a genome-scale metabolic model of Mus musculus. It holds 26 reactions and 44 genes.
The model assigns no subsystems; reactions are grouped by the KEGG pathway of their KEGG reaction, so a group may be only a fragment of its pathway. Arrows are two-way because the pipeline did not curate directions.

1. oxalosuccinate carboxy-lyase (2-oxoglutarate-forming) (MNXR5404_i), EC 1.1.1.41, 1.1.1.42, 4.1.1.-
   H(+) + oxalatosuccinate(3-) <-> CO(2) + 2-oxoglutarate  (intracellular)
   Genes: Idh1 or Idh2 or Idh3g or Idh3b or 4933405O20Rik or Idh3a or MetaCyc_MGI_96413_MONOMER

2. R00621 (MNXR59171_i), EC 1.2.4.2
   2 H(+) + 2-oxoglutarate + Thiamine diphosphate <-> CO(2) + 3-Carboxy-1-hydroxypropyl-ThPP  (intracellular)
   Genes: Ogdh or Ogdhl

3. R03316 (MNXR59473_i), EC 1.2.4.2
   [Dihydrolipoyllysine-residue succinyltransferase] S-succinyldihydrolipoyllysine + Thiamine diphosphate <-> 3-Carboxy-1-hydroxypropyl-ThPP + Enzyme N6-(lipoyl)lysine  (intracellular)
   Genes: Ogdh or Ogdhl

4. R03270 (MNXR59470_i), EC 1.2.4.1
   H(+) + [Dihydrolipoyllysine-residue acetyltransferase] S-acetyldihydrolipoyllysine + Thiamine diphosphate <-> 2-Hydroxyethyl-ThPP + Enzyme N6-(lipoyl)lysine  (intracellular)
   Genes: Pdha1 or Pdha2 or Pdhb

5. pyruvate:thiamin diphosphate acetaldehydetransferase (decarboxylating) (MNXR59103_i), EC 1.2.4.1, 2.2.1.6, 4.1.1.1
   H(+) + H(+) + pyruvate + Thiamine diphosphate <-> CO(2) + 2-Hydroxyethyl-ThPP  (intracellular)
   Genes: Pdha1 or Pdha2 or Pdhb

6. GTP:oxaloacetate carboxy-lyase (adding GTP;phosphoenolpyruvate-forming) (MNXR55831_i), EC 4.1.1.32
   H(+) + oxaloacetate + GTP <-> CO(2) + GDP(2-) + phosphoenolpyruvate  (intracellular)
   Genes: Pck1 or Pck2 or MetaCyc_MGI_1860456_MONOMER or MetaCyc_MGI_97501_MONOMER

7. ITP:oxaloacetate carboxy-lyase (adding ITP; phosphoenolpyruvate-forming) (MNXR57656_i), EC 4.1.1.32, 4.1.1.49
   H(+) + CO(2) + phosphoenolpyruvate + IDP <-> ITP(3-) + oxaloacetate  (intracellular)
   Genes: Pck1 or Pck2

8. Succinate:CoA ligase (IDP-forming) (MNXR59181_i), EC 6.2.1.4
   H(+) + phosphate + IDP + succinyl-CoA(5-) <-> CoA + succinate(2-) + ITP(3-)  (intracellular)
   Genes: Sucla2 or Suclg2 or Suclg1

9. Succinate:CoA ligase (ADP-forming) (MNXR4958_i), EC 6.2.1.4, 6.2.1.5
   ADP + phosphate + succinyl-CoA(5-) <-> CoA + succinate(2-) + ATP  (intracellular)
   Genes: Sucla2 or Suclg2 or Suclg1

10. Succinate:CoA ligase (GDP-forming) (MNXR55927_i), EC 6.2.1.4
   H(+) + CoA + succinate(2-) + GTP <-> GDP(2-) + phosphate + succinyl-CoA(5-)  (intracellular)
   Genes: Sucla2 or Suclg2 or Suclg1

11. succinyl-CoA:enzyme N6-(dihydrolipoyl)lysine S-succinyltransferase (MNXR15076_i), EC 2.3.1.61
   dihydrolipoylprotein + succinyl-CoA(5-) <-> CoA + [Dihydrolipoyllysine-residue succinyltransferase] S-succinyldihydrolipoyllysine  (intracellular)
   Genes: Dlst or Dld or Ogdh or Ogdhl

12. 2-oxoglutarate:ferredoxin oxidoreductase (decarboxylating) (MNXR3972_i), EC 1.2.7.3
   2 H(+) + CO(2) + 2 reduced ferredoxin + succinyl-CoA(5-) <-> CoA + 2 oxidized ferredoxin + 2-oxoglutarate  (intracellular)
   Genes: Dld or Ogdh or Ogdhl or Dlst

13. Isocitrate:NAD+ oxidoreductase (decarboxylating) (MNXR31728_i), EC 1.1.1.286, 1.1.1.41
   NAD(+) + isocitrate(3-) <-> NADH(2-) + CO(2) + 2-oxoglutarate  (intracellular)
   Genes: Idh3g or Idh3b or 4933405O20Rik or Idh3a or Idh1 or Idh2

14. pyruvate:ferredoxin 2-oxidoreductase (CoA-acetylating) (MNXR56605_i), EC 1.2.7.-, 1.2.7.1
   H(+) + CO(2) + reduced ferredoxin + acetyl-CoA(4-) <-> CoA + oxidized ferredoxin + pyruvate  (intracellular)
   Genes: Dld or Pdha1 or Pdha2 or Dlat or Pdhx or Pdhb

15. Pyruvate:carbon-dioxide ligase (ADP-forming) (MNXR4112_i), EC 6.4.1.1
   pyruvate + ATP + bicarbonate <-> H(+) + oxaloacetate + ADP + phosphate  (intracellular)
   Genes: Pcx or MetaCyc_MGI_97520_MONOMER

16. acetyl-CoA:oxaloacetate C-acetyltransferase [(pro-S)-carboxymethyl-forming, ADP-phosphorylating] (MNXR389_i), EC 2.3.3.8, 4.1.3.6
   CoA + citrate + ATP <-> acetyl-CoA(4-) + oxaloacetate + ADP + phosphate  (intracellular)
   Genes: Acly or Cs or Csl or MetaCyc_MGI_103251_MONOMER

17. acetyl-CoA:enzyme N6-(dihydrolipoyl)lysine S-acetyltransferase (MNXR15075_i), EC 2.3.1.12
   dihydrolipoylprotein + acetyl-CoA(4-) <-> CoA + [Dihydrolipoyllysine-residue acetyltransferase] S-acetyldihydrolipoyllysine  (intracellular)
   Genes: Dlat

18. acetyl-CoA:oxaloacetate C-acetyltransferase (thioester-hydrolysing) (MNXR1298_i), EC 2.3.3.1, 2.3.3.3, 4.1.3.7
   H2O + acetyl-CoA(4-) + oxaloacetate <-> H(+) + CoA + citrate  (intracellular)
   Genes: Cs or Csl or Acly or MetaCyc_MGI_1919082_MONOMER or MetaCyc_MGI_88529_MONOMER

19. citrate hydro-lyase (cis-aconitate-forming) (MNXR443_i), EC 4.2.1.3, 4.2.1.4
   H2O + cis-aconitate(3-) <-> citrate  (intracellular)
   Genes: Aco1 or Aco2 or MetaCyc_MGI_87880_MONOMER or MetaCyc_MGI_87879_MONOMER

20. (S)-malate:NAD+ oxidoreductase (MNXR3464_i), EC 1.1.1.299, 1.1.1.37, 1.1.1.38
   H(+) + NADH(2-) + oxaloacetate <-> NAD(+) + (S)-malate  (intracellular)
   Genes: Mdh2 or Mdh1 or MetaCyc_MGI_97050_MONOMER

21. (S)-malate hydro-lyase (fumarate-forming) (MNXR2338_i), EC 4.2.1.2
   H2O + fumarate(2-) <-> (S)-malate  (intracellular)
   Genes: Fh1 or MetaCyc_MGI_95530_MONOMER

22. enzyme N6-(dihydrolipoyl)lysine:NAD+ oxidoreductase (MNXR60456_i), EC 1.8.1.4
   H(+) + NADH(2-) + Enzyme N6-(lipoyl)lysine <-> dihydrolipoylprotein + NAD(+)  (intracellular)
   Genes: Dld or Ogdh or Ogdhl or Dlst

23. ATP:oxaloacetate carboxy-lyase (transphosphorylating;phosphoenolpyruvate-forming) (MNXR4383_i), EC 4.1.1.49
   CO(2) + ADP + phosphoenolpyruvate <-> ATP + oxaloacetate  (intracellular)
   Genes: Pck1 or Pck2

24. Succinate:ubiquinone oxidoreductase (MNXR35686_i), EC 1.3.5.1
   succinate(2-) + Ubiquinone <-> Ubiquinol + fumarate(2-)  (intracellular)
   Genes: Sdhc or Sdhd or Sdha or Sdhb

25. Isocitrate:NADP+ oxidoreductase (MNXR35657_i), EC 1.1.1.42
   H(+) + oxalatosuccinate(3-) + NADPH <-> NADP(+) + isocitrate(3-)  (intracellular)
   Genes: Idh1 or Idh2 or Idh3g or Idh3b or 4933405O20Rik or Idh3a

26. isocitrate hydro-lyase (cis-aconitate-forming) (MNXR30609_i), EC 4.2.1.3
   H2O + cis-aconitate(3-) <-> isocitrate(3-)  (intracellular)
   Genes: Aco1 or Aco2

Genes: Pdha1, Pdha2, Pdhb, Dlat, Dld, Ogdh, Ogdhl, Dlst, Pck1, Pck2, MetaCyc_MGI_1860456_MONOMER, MetaCyc_MGI_97501_MONOMER, Sucla2, Suclg2, Suclg1, Idh1, Idh2, Idh3g, Idh3b, 4933405O20Rik, Idh3a, MetaCyc_MGI_96413_MONOMER, Acly, Cs, Csl, MetaCyc_MGI_103251_MONOMER, Sdhc, Sdhd, Sdha, Sdhb, Fh1, MetaCyc_MGI_95530_MONOMER, Aco1, Aco2, MetaCyc_MGI_87880_MONOMER, MetaCyc_MGI_87879_MONOMER, MetaCyc_MGI_1919082_MONOMER, MetaCyc_MGI_88529_MONOMER, Mdh2, Mdh1, MetaCyc_MGI_97050_MONOMER, Pcx, MetaCyc_MGI_97520_MONOMER, Pdhx